. (ModelSEED/MicrobiomeNotebooks): Terpenoid backbone biosynthesis
Organism: Butyricimonas virosa DSM 23226
12 reactions and 7 genes.
The model file names no subsystems; reactions are grouped by the subsystem or pathway that their identifiers have in BiGG, VMH, KEGG or MetaCyc, so a group may be only a fragment of its pathway.

1. dimethyallyl diphosphate:NADP+ oxidoreductase, EC 1.17.1.2
   NADPH + H+ + 1-Hydroxy-2-methyl-2-butenyl 4-diphosphate → H2O + NADP + DMAPP  (cytosol)
   Genes: DKBBKL_12205

2. Isopentenyl-diphosphate delta3-delta2-isomerase, EC 5.3.3.2
   Isopentenyldiphosphate ⇌ DMAPP  (cytosol)
   Genes: DKBBKL_15535

3. Dimethylallyl-diphosphate:isopentenyl-diphosphate, EC 2.5.1.1
   Isopentenyldiphosphate + DMAPP → Geranyldiphosphate + PPi + H+  (cytosol)

4. Geranyl-diphosphate:isopentenyl-diphosphate geranyltrans-transferase, EC 2.5.1.10
   Isopentenyldiphosphate + Geranyldiphosphate → PPi + H+ + Farnesyldiphosphate  (cytosol)

5. trans,trans-Farnesyl-diphosphate:isopentenyl-diphosphate farnesyltranstransferase, EC 2.5.1.29
   Isopentenyldiphosphate + Farnesyldiphosphate → PPi + H+ + Geranylgeranyl diphosphate  (cytosol)
   Genes: DKBBKL_06355

6. 1-Deoxy-D-xylulose-5-phosphate isomeroreductase, EC 1.1.1.267
   NADP + 2-C-methyl-D-erythritol4-phosphate ⇌ NADPH + H+ + 1-deoxy-D-xylulose5-phosphate  (cytosol)
   Genes: DKBBKL_11940

7. 1-hydroxy-2-methyl-2-(E)-butenyl 4-diphosphate reductase (dmpp), EC 1.17.1.2
   NADH + H+ + 1-Hydroxy-2-methyl-2-butenyl 4-diphosphate → H2O + NAD + DMAPP  (cytosol)
   Genes: DKBBKL_12205 or DKBBKL_12205

8. isopentenyl-diphosphate:NAD+ oxidoreductase, EC 1.17.1.2
   NADH + H+ + 1-Hydroxy-2-methyl-2-butenyl 4-diphosphate → H2O + NAD + Isopentenyldiphosphate  (cytosol)
   Genes: DKBBKL_12205

9. CTP: 2-C-Methyl-D-erythritol 4-phosphate cytidylyltransferase, EC 2.7.7.60
   CTP + 2-C-methyl-D-erythritol4-phosphate → PPi + 4--cytidine5-diphospho-2-C-methyl-D-erythritol  (cytosol)
   Genes: DKBBKL_01640

10. ATP:4-(Cytidine 5'-diphospho)-2-C-methyl-D-erythritol 2-phosphotransferase, EC 2.7.1.148
   ATP + 4--cytidine5-diphospho-2-C-methyl-D-erythritol → ADP + H+ + 2-phospho-4--cytidine5-diphospho-2-C-methyl-D-erythritol  (cytosol)
   Genes: DKBBKL_15020

11. 2-Phospho-4-(cytidine 5'-diphospho)-2-C-methyl-D-erythritol CMP-lyase (cyclizing), EC 4.6.1.12
   2-phospho-4--cytidine5-diphospho-2-C-methyl-D-erythritol ⇌ CMP + 2-C-methyl-D-erythritol2-4-cyclodiphosphate  (cytosol)
   Genes: DKBBKL_02320

12. isopentenyl-diphosphate:NAD(P)+ oxidoreductase, EC 1.17.1.2
   NADPH + H+ + 1-Hydroxy-2-methyl-2-butenyl 4-diphosphate → H2O + NADP + Isopentenyldiphosphate  (cytosol)
   Genes: DKBBKL_12205 or DKBBKL_12205

Genes: DKBBKL_12205, DKBBKL_06355, DKBBKL_11940, DKBBKL_15535, DKBBKL_02320, DKBBKL_15020, DKBBKL_01640